Pantothenate and CoA biosynthesis in Saccharomyces cerevisiae S288C
Subsystem of 160422_test (tlawrence3/Tasmanian-Devil), a genome-scale metabolic model of Saccharomyces cerevisiae S288C. It holds 6 reactions and 5 genes.
The model file names no subsystems; reactions are grouped by the subsystem or pathway that their identifiers have in BiGG, VMH, KEGG or MetaCyc, so a group may be only a fragment of its pathway.

reaction | equation | compartment | EC | gene rule | PMID
Acyl carrier protein synthase  mitochondrial | Coenzyme_A + H2O => 2 H + Pantetheine 4 phosphate + Adenosine 3 5 bisphosphate | mitochondrion | 3, 3.6.1.- | PPT2 | -
2 dehydropantoate 2 reductase  mitochondrial | 2_Dehydropantoate + H + Nicotinamide adenine dinucleotide phosphate reduced => NADP+ + R Pantoate | mitochondrion | 1.1.1.169 | ILV5 | -
Poylamine oxidase | N1_Acetylspermine + H2O + O2 => N1_Acetylspermidine + 3_Aminopropanal + Hydrogen_peroxide | cytosol | 1.5.3.16 | FMS1 | -
Polyamine oxidase | N1_Acetylspermidine + H2O + O2 => 3_Aminopropanal + N_Acetylputrescine + Hydrogen_peroxide | cytosol | - | FMS1 | -
Aldehyde dehydrogenase  3 aminopropanal  NAD | 3_Aminopropanal + H2O + NAD+ => beta_Alanine + 2 H + Nicotinamide adenine dinucleotide reduced | cytosol | 1.2.1, 1.2.1.19, 1.2.1.3 | ALD2 or ALD3 | -
Poylamine oxidase | H2O + O2 + Spermine => 3_Aminopropanal + Hydrogen_peroxide + Spermidine | cytosol | 1.5.3.16, 1.5.3.17 | FMS1 | -

Genes: PPT2, ALD2, ALD3, ILV5, FMS1